Weissella_cibaria (ChildrenGutMicrobialGEMs): Reactions with no subsystem (part 3 of 3)
Organism: Weissella cibaria
456 reactions.

301. FACOAL170(ISO) (rxn05252), EC 6.2.1.3
   H+ + ATP + CoA + fa11 -> PPi + AMP + fa11coa  (cyrosol)

302. Ammonia transport via diffusion (rxn05466)
   NH3 [extracellular] <-> NH3 [cyrosol]

303. L-Glutamine-ABC transport (rxn05155), EC 3.6.3.21
   ATP [cyrosol] + H2O [cyrosol] + L-Glutamine [extracellular] -> H+ [cyrosol] + ADP [cyrosol] + Phosphate [cyrosol] + L-Glutamine [cyrosol]

304. Betaine-ABC transport (rxn05181), EC 3.A.1.12.-
   ATP [cyrosol] + H2O [cyrosol] + BET [extracellular] -> H+ [cyrosol] + ADP [cyrosol] + Phosphate [cyrosol] + BET [cyrosol]

305. ADPribose ribophosphohydrolase (rxn00775), EC 3.6.1.-
   H2O + ADPribose -> AMP + ribose-5-phosphate  (cyrosol)

306. Hypoxanthine ion-coupled transport (rxn05201)
   H+ [extracellular] + HYXN [extracellular] <-> H+ [cyrosol] + HYXN [cyrosol]

307. ATP synthase (four protons for one ATP) (rxn10042), EC 3.6.3.14
   ADP [cyrosol] + Phosphate [cyrosol] + 4 H+ [extracellular] <-> 3 H+ [cyrosol] + ATP [cyrosol] + H2O [cyrosol]

308. D-lactate dehydrogenase (rxn08783), EC 1.1.-.-
   Ubiquinone-8 + D-Lactate -> Pyruvate + Ubiquinol-8  (cyrosol)

309. SERt2 (rxn05307), EC 2.A.42.-.-
   H+ [extracellular] + L-Serine [extracellular] <-> H+ [cyrosol] + L-Serine [cyrosol]

310. iron (II) transport via ABC system (rxn05555)
   ATP [cyrosol] + H2O [cyrosol] + Fe2+ [extracellular] -> H+ [cyrosol] + ADP [cyrosol] + Phosphate [cyrosol] + Fe2+ [cyrosol]
   Genes: unknown gene

311. 4-methyl-pentanoyl-ACP:malonyl-[acyl-carrier-protein] C-acyltransferase (decarboxylating) (rxn05413), EC 2.3.1.0
   H+ + Malonyl-acyl-carrierprotein- + 4-methyl-pentanoyl-ACP -> CO2 + ACP + 6-methyl-3-oxo-heptanoyl-ACP  (cyrosol)

312. 6-methyl-3-oxo-heptanoyl-ACP:NADP+ oxidoreductase (rxn05414), EC 1.1.1.0
   H+ + NADPH + 6-methyl-3-oxo-heptanoyl-ACP <-> NADP + 6-methyl-3-hydroxy-heptanoyl-ACP  (cyrosol)

313. myristoyl-lipoteichoic acid synthesis (n=24), linked, glucose substituted (rxn10299), EC 2.4.1.52
   24 UDP-glucose + Myristoyllipoteichoic acid (n=24), linked, unsubstituted <-> 24 UDP + Myristoyllipoteichoic acid (n=24), linked, glucose substituted  (cyrosol)

314. FACOAL140(ISO) (rxn05247), EC 6.2.1.3
   H+ + ATP + CoA + fa1 -> PPi + AMP + fa1coa  (cyrosol)

315. Isethionate transport via ABC system (rxn05594)
   ATP [cyrosol] + H2O [cyrosol] + Isethionate [extracellular] -> H+ [cyrosol] + ADP [cyrosol] + Phosphate [cyrosol] + Isethionate [cyrosol]

316. 2-oxoglutarate transport in via proton symport (rxn05493), EC 2.A.1.6.-
   H+ [extracellular] + 2-Oxoglutarate [extracellular] <-> H+ [cyrosol] + 2-Oxoglutarate [cyrosol]

317. chlorideion transport out via diffusion (rxn10473)
   Cl- [extracellular] <-> Cl- [cyrosol]

318. Biotin ABC transporter (rxn05223)
   ATP [cyrosol] + H2O [cyrosol] + BIOT [extracellular] -> H+ [cyrosol] + ADP [cyrosol] + Phosphate [cyrosol] + BIOT [cyrosol]

319. NADH dehydrogenase (ubiquinone-8 ) (rxn08975), EC 1.6.5.3
   H+ + NADH + Ubiquinone-8 -> NAD + Ubiquinol-8  (cyrosol)

320. Dipeptide transport via ABC system (gly-glu) (rxn05534)
   ATP [cyrosol] + H2O [cyrosol] + gly-glu-L [extracellular] -> H+ [cyrosol] + ADP [cyrosol] + Phosphate [cyrosol] + gly-glu-L [cyrosol]

321. manganese transport in via proton symport (rxn05618), EC 2.A.55.-.-
   H+ [extracellular] + Mn2+ [extracellular] -> H+ [cyrosol] + Mn2+ [cyrosol]

322. guanylate kinase (GMP:dATP) (rxn09562), EC 2.7.4.8
   GMP + dATP <-> GDP + dADP  (cyrosol)

323. phosphate ABC transporter permease protein (rxn11268)
   PPi [cyrosol] + H+ [cyrosol] -> H+ [extracellular] + PPi [extracellular]

324. FACOAL150(anteiso) (rxn05248), EC 6.2.1.3
   H+ + ATP + CoA + fa4 -> PPi + AMP + fa4coa  (cyrosol)

325. Crotono-betaine ABC transport (rxn05192)
   ATP [cyrosol] + H2O [cyrosol] + crotonobetaine [extracellular] -> H+ [cyrosol] + ADP [cyrosol] + Phosphate [cyrosol] + crotonobetaine [cyrosol]

326. 12-methyl-tridecanoyl-ACP:malonyl-[acyl-carrier-protein] C-acyltransferase (decarboxylating) (rxn05429), EC 2.3.1.0
   H+ + Malonyl-acyl-carrierprotein- + 12-methyl-tridecanoyl-ACP -> CO2 + ACP + 14-methyl-3-oxo-pentadecanoyl-ACP  (cyrosol)

327. 14-methyl-3-oxo-pentadecanoyl-ACP:NADP+ oxidoreductase (rxn05430), EC 1.1.1.0
   H+ + NADPH + 14-methyl-3-oxo-pentadecanoyl-ACP <-> NADP + 14-methyl-3-hydroxy-pentadecanoyl-ACP  (cyrosol)

328. adenylate kinase (Inorganic triphosphate) (rxn10052), EC 2.7.4.3
   H+ + AMP + Triphosphate <-> PPi + ADP  (cyrosol)

329. ethanesulfonate transport via ABC system (rxn05552)
   ATP [cyrosol] + H2O [cyrosol] + ethanesulfonate [extracellular] -> H+ [cyrosol] + ADP [cyrosol] + Phosphate [cyrosol] + ethanesulfonate [cyrosol]

330. Dipeptide transport via ABC system (gly-gln) (rxn05547), EC 3.6.3.23
   ATP [cyrosol] + H2O [cyrosol] + Gly-Gln [extracellular] -> H+ [cyrosol] + ADP [cyrosol] + Phosphate [cyrosol] + Gly-Gln [cyrosol]

331. Dipeptide transport via ABC system (gly-asn) (rxn05546), EC 3.A.1.5.-
   ATP [cyrosol] + H2O [cyrosol] + gly-asn-L [extracellular] -> H+ [cyrosol] + ADP [cyrosol] + Phosphate [cyrosol] + gly-asn-L [cyrosol]

332. FACOAL170(anteiso) (rxn05251), EC 6.2.1.3
   H+ + ATP + CoA + fa12 -> PPi + fa12coa + AMP  (cyrosol)

333. cadmium transport out via ABC system (rxn05516), EC 3.6.3.3
   ATP [cyrosol] + H2O [cyrosol] + Cd2+ [cyrosol] -> H+ [cyrosol] + ADP [cyrosol] + Phosphate [cyrosol] + Cd2+ [extracellular]

334. cadminum transport out via antiport (rxn05517)
   H+ [extracellular] + K+ [extracellular] + Cd2+ [cyrosol] <-> H+ [cyrosol] + K+ [cyrosol] + Cd2+ [extracellular]

335. fatty-acid--CoA ligase (tetradecanoate) (rxn05736), EC 6.2.1.3
   H+ + ATP + CoA + Myristic acid -> PPi + AMP + Myristoyl-CoA  (cyrosol)

336. cytosine transport in via proton symport (rxn05527)
   H+ [extracellular] + Cytosine [extracellular] <-> H+ [cyrosol] + Cytosine [cyrosol]

337. dihydoorotic acid dehydrogenase (quinone8) (rxn08335), EC 1.3.3.1
   Ubiquinone-8 + S-Dihydroorotate -> Ubiquinol-8 + Orotate  (cyrosol)

338. L-methionine S-oxide transport via ABC system (rxn05613)
   ATP [cyrosol] + H2O [cyrosol] + L-Methionine S-oxide [extracellular] -> H+ [cyrosol] + ADP [cyrosol] + Phosphate [cyrosol] + L-Methionine S-oxide [cyrosol]

339. arsenobetaine transport in via ABC system (rxn05504)
   ATP [cyrosol] + H2O [cyrosol] + ARSENOBETAINE [extracellular] -> H+ [cyrosol] + ADP [cyrosol] + Phosphate [cyrosol] + ARSENOBETAINE [cyrosol]

340. cysteate transport via ABC system (rxn05599)
   ATP [cyrosol] + H2O [cyrosol] + L-Cysteate [extracellular] -> H+ [cyrosol] + ADP [cyrosol] + Phosphate [cyrosol] + L-Cysteate [cyrosol]

341. Mercury (Hg+2) ABC transporter (rxn10343)
   ATP [cyrosol] + H2O [cyrosol] + Hg2+ [cyrosol] -> H+ [cyrosol] + ADP [cyrosol] + Phosphate [cyrosol] + Hg2+ [extracellular]

342. butanesulfonate transport via ABC system (rxn05512)
   ATP [cyrosol] + H2O [cyrosol] + butanesulfonate [extracellular] -> H+ [cyrosol] + ADP [cyrosol] + Phosphate [cyrosol] + butanesulfonate [cyrosol]

343. sulfate transport in via proton symport (rxn05651), EC 2.A.53.-.-
   H+ [extracellular] + Sulfate [extracellular] <-> H+ [cyrosol] + Sulfate [cyrosol]
   Genes: unknown gene

344. 10-methyl-undecanoyl-ACP:malonyl-[acyl-carrier-protein] C-acyltransferase (decarboxylating) (rxn05425), EC 2.3.1.0
   H+ + Malonyl-acyl-carrierprotein- + 10-methyl-undecanoyl-ACP -> CO2 + ACP + 12-methyl-3-oxo-tridecanoyl-ACP  (cyrosol)

345. 12-methyl-3-oxo-tridecanoyl-ACP:NADP+ oxidoreductase (rxn05426), EC 1.1.1.0
   H+ + NADPH + 12-methyl-3-oxo-tridecanoyl-ACP <-> NADP + 12-methyl-3-hydroxy-tridecanoyl-ACP  (cyrosol)

346. L-lactate reversible transport via proton symport (rxn05602)
   H+ [extracellular] + L-Lactate [extracellular] <-> H+ [cyrosol] + L-Lactate [cyrosol]

347. L-Lactate dehydrogenase (ubiquinone) (rxn08792), EC 1.1.2.3
   Ubiquinone-8 + L-Lactate -> Pyruvate + Ubiquinol-8  (cyrosol)

348. Undecaprenyl-diphospho-N-acetylmuramoyl-(N-acetylglucosamine)- (rxn03406), EC 6.3.1.2
   ATP + NH3 + Undecaprenyl-diphospho-N-acetylmuramoyl-(N-acetylglucosamine)-L-alanyl-D-glutamyl-L-lysyl-D-alanyl-D-alanine -> H+ + ADP + Phosphate + Undecaprenyl-diphospho-N-acetylmuramoyl-(N-acetylglucosamine)-L-alanyl-D-glutaminyl-L-lysyl-D-alanyl-D-alanine  (cyrosol)

349. Dipeptide transport via ABC system (ala-gly) (rxn05542), EC 3.6.3.23
   ATP [cyrosol] + H2O [cyrosol] + L-alanylglycine [extracellular] -> H+ [cyrosol] + ADP [cyrosol] + Phosphate [cyrosol] + L-alanylglycine [cyrosol]

350. 3-Hydroxy-2-methylpropanoate:NAD+ oxidoreductase (rxn01480), EC 1.1.1.31
   NAD + 3-Hydroxyisobutyrate <-> H+ + NADH + 3-Oxo-2-methylpropanoate  (cyrosol)

351. MOPS transport via ABC system (rxn05620)
   ATP [cyrosol] + H2O [cyrosol] + MOPS [extracellular] -> H+ [cyrosol] + ADP [cyrosol] + Phosphate [cyrosol] + MOPS [cyrosol]

352. Thiamine transport in via proton symport (rxn09657)
   H+ [extracellular] + Thiamin [extracellular] <-> H+ [cyrosol] + Thiamin [cyrosol]

353. Proton sodium antiport (rxn05209)
   H+ [cyrosol] + Na+ [extracellular] <-> Na+ [cyrosol] + H+ [extracellular]

354. Dipeptide transport via ABC system (gly-met) (rxn05535), EC 3.6.3.23
   ATP [cyrosol] + H2O [cyrosol] + Gly-Met [extracellular] -> H+ [cyrosol] + ADP [cyrosol] + Phosphate [cyrosol] + Gly-Met [cyrosol]

355. Uracil ion-coupled transport (rxn05197), EC 2.A.40.-.-
   H+ [extracellular] + Uracil [extracellular] <-> H+ [cyrosol] + Uracil [cyrosol]

356. Lactose transport via proton symport (rxn10169)
   H+ [extracellular] + LACT [extracellular] <-> H+ [cyrosol] + LACT [cyrosol]

357. fatty-acid--CoA ligase (octadecenoate) (rxn09448), EC 6.2.1.3
   H+ + ATP + CoA + octadecenoate -> PPi + AMP + Octadecenoyl-CoA  (cyrosol)

358. Lead (Pb+2) ABC transporter (rxn10344)
   ATP [cyrosol] + H2O [cyrosol] + Pb [cyrosol] -> H+ [cyrosol] + ADP [cyrosol] + Phosphate [cyrosol] + Pb [extracellular]

359. D-alanine transport in via proton symport (rxn05494), EC 2.A.3.1.-
   H+ [extracellular] + D-Alanine [extracellular] <-> H+ [cyrosol] + D-Alanine [cyrosol]

360. stearoyl-lipoteichoic acid synthesis (n=24), unlinked, D-alanine substituted (rxn10318)
   24 ATP + Stearoyllipoteichoic acid (n=24), linked, unsubstituted + 24 D-Alanine -> 24 PPi + Stearoyllipoteichoic acid (n=24), linked, D-alanine substituted + 24 AMP  (cyrosol)

361. isohexadecanoyl-lipoteichoic acid synthesis (n=24), unlinked, D-alanine substituted (rxn10324)
   24 ATP + 24 D-Alanine + Isohexadecanoyllipoteichoic acid (n=24), linked, unsubstituted -> 24 PPi + 24 AMP + Isohexadecanoyllipoteichoic acid (n=24), linked, D-alanine substituted  (cyrosol)

362. anteisoheptadecanoyl-lipoteichoic acid synthesis (n=24), unlinked, D-alanine substituted (rxn10320)
   24 ATP + 24 D-Alanine + Anteisoheptadecanoyllipoteichoic acid (n=24), linked, unsubstituted -> 24 PPi + 24 AMP + Anteisoheptadecanoyllipoteichoic acid (n=24), linked, D-alanine substituted  (cyrosol)

363. isoheptadecanoyl-lipoteichoic acid synthesis (n=24), unlinked, D-alanine substituted (rxn10319)
   24 ATP + 24 D-Alanine + Isoheptadecanoyllipoteichoic acid (n=24), linked, unsubstituted -> 24 PPi + 24 AMP + Isoheptadecanoyllipoteichoic acid (n=24), linked, D-alanine substituted  (cyrosol)

364. isotetradecanoyl-lipoteichoic acid synthesis (n=24), unlinked, D-alanine substituted (rxn10321)
   24 ATP + 24 D-Alanine + Isotetradecanoyllipoteichoic acid (n=24), linked, unsubstituted -> 24 PPi + 24 AMP + Isotetradecanoyllipoteichoic acid (n=24), linked, D-alanine substituted  (cyrosol)

365. isopentadecanoyl-lipoteichoic acid synthesis (n=24), unlinked, D-alanine substituted (rxn10322)
   24 ATP + 24 D-Alanine + Isopentadecanoyllipoteichoic acid (n=24), linked, unsubstituted -> 24 PPi + 24 AMP + Isopentadecanoyllipoteichoic acid (n=24), linked, D-alanine substituted  (cyrosol)

366. palmitoyl-lipoteichoic acid synthesis (n=24), unlinked, D-alanine substituted (rxn10316)
   24 ATP + 24 D-Alanine + Palmitoyllipoteichoic acid (n=24), linked, unsubstituted -> 24 PPi + 24 AMP + Palmitoyllipoteichoic acid (n=24), linked, D-alanine substituted  (cyrosol)

367. myristoyl-lipoteichoic acid synthesis (n=24), unlinked, D-alanine substituted (rxn10317)
   24 ATP + 24 D-Alanine + Myristoyllipoteichoic acid (n=24), linked, unsubstituted -> 24 PPi + 2 H+ + 24 AMP + Myristoyllipoteichoic acid (n=24), linked, D-alanine substituted  (cyrosol)

368. anteisopentadecanoyl-lipoteichoic acid synthesis (n=24), unlinked, D-alanine substituted (rxn10323)
   H+ + 24 ATP + 24 D-Alanine + Anteisopentadecanoyllipoteichoic acid (n=24), linked, unsubstituted -> 24 PPi + 24 AMP + Anteisopentadecanoyllipoteichoic acid (n=24), linked, D-alanine substituted  (cyrosol)

369. Gly-Phe ABC transporters (rxn12850), EC 3.A.1.5.-
   ATP [cyrosol] + H2O [cyrosol] + Gly-Phe [extracellular] -> ADP [cyrosol] + Phosphate [cyrosol] + Gly-Phe [cyrosol]

370. Farnesyl diphosphate:Isopentenyl diphosphate farnesyl transferase (rxn03843), EC 2.5.1.-
   Isopentenyldiphosphate + Farnesyldiphosphate -> PPi + trans,trans,cis-Geranylgeranyl diphosphate  (cyrosol)

371. Thiamin-ABC transport (rxn05177), EC 7.6.2.p
   ATP [cyrosol] + H2O [cyrosol] + Thiamin [extracellular] -> H+ [cyrosol] + ADP [cyrosol] + Phosphate [cyrosol] + Thiamin [cyrosol]

372. Urea transport via facilitate diffusion (rxn05667)
   Urea [extracellular] <-> Urea [cyrosol]
   Genes: unknown gene

373. fatty-acid--CoA ligase (hexadecenoate), peroxisomal (rxn09450), EC 6.2.1.3
   H+ + ATP + CoA + hexadecenoate -> PPi + AMP + Hexadecenoyl-CoA  (cyrosol)

374. Putrescine-ABC transport (rxn05163), EC 3.6.3.31
   ATP [cyrosol] + H2O [cyrosol] + Putrescine [extracellular] -> H+ [cyrosol] + ADP [cyrosol] + Phosphate [cyrosol] + Putrescine [cyrosol]

375. Spermidine synthase (rxn13085)
   S-Adenosyl-L-methionine + Putrescine -> CO2 + Spermidine + 5-Methylthioadenosine  (cyrosol)
   Genes: unknown gene

376. S-Adenosyl-L-methionine hydrolase (rxn00125), EC 3.3.1.2
   H+ + L-Homoserine + 5-Methylthioadenosine -> H2O + S-Adenosyl-L-methionine  (cyrosol)
   Genes: unknown gene

377. Dipeptide transport via ABC system (ala-thr) (rxn05545), EC 3.A.1.5.-
   ATP [cyrosol] + H2O [cyrosol] + ala-L-Thr-L [extracellular] -> H+ [cyrosol] + ADP [cyrosol] + ala-L-Thr-L [cyrosol] + Phosphate [cyrosol]

378. D-Methionine-ABC transport (rxn05183), EC 7.4.2.j
   ATP [cyrosol] + H2O [cyrosol] + D-Methionine [extracellular] -> H+ [cyrosol] + ADP [cyrosol] + Phosphate [cyrosol] + D-Methionine [cyrosol]

379. Dipeptide transport via ABC system (gly-pro-L) (rxn05538), EC 3.A.1.5.-
   ATP [cyrosol] + H2O [cyrosol] + gly-pro-L [extracellular] -> H+ [cyrosol] + ADP [cyrosol] + Phosphate [cyrosol] + gly-pro-L [cyrosol]

380. aminopeptidase (rxn12638)
   H2O + gly-pro-L -> H+ + Glycine + L-Proline  (cyrosol)

381. allantoin transport in via proton symport (rxn05682)
   H+ [extracellular] + Allantoin [extracellular] <-> H+ [cyrosol] + Allantoin [cyrosol]

382. (S,S)-Butane-2,3-diol:NAD+ oxidoreductase (rxn02632), EC 1.1.1.76
   NAD + (S,S)-2,3-Butanediol <-> H+ + NADH + (S)-Acetoin  (cyrosol)

383. Pyrophosphate phosphohydrolase (rxn00001), EC 3.6.1.1
   PPi + H2O -> 2 H+ + 2 Phosphate  (cyrosol)

384. O-Succinylbenzoyl-CoA 1,4-dihydroxy-2-naphthoate-lyase (rxn02898), EC 4.1.3.36
   Succinylbenzoyl-CoA -> CoA + 1-4-Dihydroxy-2-naphthoate  (cyrosol)

385. riboflavin transport in/out via proton symport (rxn05645)
   H+ [extracellular] + Riboflavin [extracellular] <-> H+ [cyrosol] + Riboflavin [cyrosol]

386. Fe3+-ABC transport (rxn05195), EC 3.6.3.30
   ATP [cyrosol] + H2O [cyrosol] + fe3 [extracellular] -> H+ [cyrosol] + ADP [cyrosol] + Phosphate [cyrosol] + fe3 [cyrosol]
   Genes: unknown gene

387. rxn04132
   H2O + 5-Hydroxyisourate -> CO2 + (R)-Allantoin  (cyrosol)
   Genes: unknown gene

388. rxn04133
   H2O + 5-Hydroxyisourate -> CO2 + Allantoin  (cyrosol)
   Genes: unknown gene

389. H2Ot5 (rxn05319)
   H2O [cyrosol] -> H2O [extracellular]
   Genes: unknown gene

390. CO2 transport via diffusion (rxn05467)
   CO2 [extracellular] <-> CO2 [cyrosol]
   Genes: unknown gene

391. O2 transport via diffusion (rxn05468)
   O2 [extracellular] <-> O2 [cyrosol]
   Genes: unknown gene

392. L-2-amino-3-oxobutanoate decarboxylation (spontaneous) (rxn02666)
   H+ + L-2-Amino-acetoacetate -> CO2 + Aminoacetone  (cyrosol)
   Genes: unknown gene

393. Ethanolamine:oxygen oxidoreductase (deaminating) (rxn01072), EC 1.4.3.8
   NH3 + H2O2 + Glycolaldehyde -> H2O + O2 + Aminoethanol  (cyrosol)
   Genes: unknown gene

394. L-Arginine,NADPH:oxygen oxidoreductase (nitric-oxide-forming) (rxn00399), EC 1.14.13.39
   H+ + 2 H2O + NADP + 2 Citrulline + 2 NO -> 2 L-Arginine + NADPH + 3 O2  (cyrosol)
   Genes: unknown gene

395. arginine/ornithine antiporter (rxn10131)
   Ornithine [cyrosol] + L-Arginine [extracellular] <-> L-Arginine [cyrosol] + Ornithine [extracellular]

396. ornithine transport via diffusion (extracellular to periplasm) (rxn10824)
   Ornithine [extracellular] -> Ornithine [cyrosol]
   Genes: unknown gene

397. hydrogen:NADP+ oxidoreductase (rxn07200), EC 1.12.1.2
   H+ + NADPH -> NADP + H2  (cyrosol)
   Genes: unknown gene

398. hydrogenase (ubiquinone-8: 2 protons) (rxn10118), EC 1.18.99.1
   2 H+ [cyrosol] + Ubiquinone-8 [cyrosol] + H2 [cyrosol] -> 2 H+ [extracellular] + Ubiquinol-8 [cyrosol]

399. Branched chain amino acid:H+ symporter (Leucine) (rxn05243)
   H+ [extracellular] + L-Leucine [extracellular] -> H+ [cyrosol] + L-Leucine [cyrosol]
   Genes: unknown gene

400. 2-octaprenyl-6-methoxyphenol hydroxylase (rxn12224)
   O2 + 2-Octaprenyl-6-methoxyphenol -> H2O + 2-Octaprenyl-6-methoxy-1,4-benzoquinone  (cyrosol)
   Genes: unknown gene

401. (S)-3-methyl-2-oxopentanoate:NAD+ 2-oxidoreductase (rxn02269), EC 1.2.1.25
   CoA + NAD + 3MOP -> CO2 + NADH + 2-Methylbutyryl-CoA  (cyrosol)
   Genes: unknown gene

402. PHEt6 (rxn05306), EC 2.A.3.1.-
   H+ [extracellular] + L-Phenylalanine [extracellular] -> H+ [cyrosol] + L-Phenylalanine [cyrosol]
   Genes: unknown gene

403. HISt2 (rxn05299)
   H+ [extracellular] + L-Histidine [extracellular] -> H+ [cyrosol] + L-Histidine [cyrosol]
   Genes: unknown gene

404. TECA4S (rxn10197)
   H2O + 30 UDP-glucose + 30 UDP-N-acetyl-D-galactosamine -> 30 UMP + 30 UDP + tcam  (cyrosol)
   Genes: unknown gene

405. 2-Aminobenzoate carboxy-lyase (rxn00731), EC 4.1.1.24
   H+ + Anthranilate -> CO2 + Aniline  (cyrosol)
   Genes: unknown gene

406. 4-Aminobenzoate carboxy-lyase (rxn01356), EC 4.1.1.24
   CO2 + Aniline -> H+ + ABEE  (cyrosol)
   Genes: unknown gene

407. TYRt6 (rxn05301), EC 2.A.3.1.-
   H+ [extracellular] + L-Tyrosine [extracellular] -> H+ [cyrosol] + L-Tyrosine [cyrosol]
   Genes: unknown gene

408. cytochrome-c peroxidase (rxn13687), EC 1.11.1.5
   2 Cytochrome c3+ [cyrosol] + 2 H2O [extracellular] -> 2 H+ [extracellular] + 2 Cytochrome c2+ [cyrosol] + H2O2 [extracellular]
   Genes: unknown gene

409. 4-Methyl-2-oxopentanoate:NAD+ oxidoreductase (rxn01207), EC 1.2.1.25
   CoA + NAD + 4MOP -> CO2 + NADH + Isovaleryl-CoA  (cyrosol)
   Genes: unknown gene

410. calcium transport in/out via proton antiporter (rxn05514), EC 2.A.19.-.-
   H+ [cyrosol] + Ca2+ [extracellular] -> H+ [extracellular] + Ca2+ [cyrosol]
   Genes: unknown gene

411. Hexadecanoate transport via proton symport (rxn10162)
   H+ [extracellular] + Palmitate [extracellular] -> H+ [cyrosol] + Palmitate [cyrosol]
   Genes: unknown gene

412. KAS8 (rxn05291), EC 2.3.1.41
   8 CoA + 7 CO2 + 6 H2O + 14 NADP + Palmitate -> 20 H+ + Acetyl-CoA + 14 NADPH + 7 Malonyl-CoA  (cyrosol)
   Genes: unknown gene

413. cobalt transport in/out via permease (no H+) (rxn10474)
   Co2+ [extracellular] -> Co2+ [cyrosol]
   Genes: unknown gene

414. 2-octaprenylphenol hydroxylase (rxn12225)
   O2 + 2 2-Octaprenylphenol -> 2 2-Octaprenyl-6-hydroxyphenol  (cyrosol)
   Genes: unknown gene

415. 4-amino-2-methyl-5-phosphomethylpyrimidine synthetase (rxn08131)
   H2O + NAD + AIR -> 4 H+ + 2 Formate + NADH + 4-Amino-5-phosphomethyl-2-methylpyrimidine  (cyrosol)
   Genes: unknown gene

416. Octadecanoate transport via proton symport (rxn10161)
   H+ [extracellular] + ocdca [extracellular] -> H+ [cyrosol] + ocdca [cyrosol]
   Genes: unknown gene

417. fatty-acid--CoA ligase (octadecanoate) (rxn09449), EC 6.2.1.3
   H+ + ATP + CoA + ocdca -> PPi + AMP + strcoa  (cyrosol)

418. Lysophospholipase L2 (2-acylglycerophosphoethanolamine, n-C18:0) (rxn08843), EC 3.1.1.5
   H+ + Glycerophosphoethanolamine + ocdca -> H2O + 2-Acyl-sn-glycero-3-phosphoethanolamine (n-C18:0)  (cyrosol)
   Genes: unknown gene

419. Phospholipase A1 (phosphatidylethanolamine, n-C18:0) (periplasm) (rxn09135), EC 3.1.1.32
   H+ + ocdca + 2-Acyl-sn-glycero-3-phosphoethanolamine (n-C18:0) -> H2O + phosphatidylethanolamine dioctadecanoyl  (cyrosol)
   Genes: unknown gene

420. Lysophospholipase L1 (2-acylglycerophosphoglycerol, n-C18:0) (periplasm) (rxn08815), EC 3.1.1.5
   H+ + Glycerophosphoglycerol + ocdca -> H2O + 1-Acyl-sn-glycero-3-phosphoglycerol octadecanoyl  (cyrosol)
   Genes: unknown gene

421. Phospholipase A2 (phosphatidylglycerol, n-C18:0) (periplasm) (rxn09163), EC 3.1.1.4
   H+ + ocdca + 1-Acyl-sn-glycero-3-phosphoglycerol octadecanoyl -> H2O + Phosphatidylglycerol dioctadecanoyl  (cyrosol)
   Genes: unknown gene

422. isoheptadecanoyl-UDP-glucosyltransferase (monoglucosyl) (rxn10283)
   UDP-glucose + 1,2-Diisoheptadecanoyl-sn-glycerol -> UDP + Monoglucosyl-1,2 diisoheptadecanoylglycerol  (cyrosol)
   Genes: unknown gene

423. isoheptadecanoyl-UDP-glucosyltransferase (diglucosyl) (rxn10274)
   UDP-glucose + Monoglucosyl-1,2 diisoheptadecanoylglycerol -> UDP + Diglucosyl-1,2 diisoheptadecanoylglycerol  (cyrosol)
   Genes: unknown gene

424. isoheptadecanoyl-lipoteichoic acid synthesis (n=24), linked, unsubstituted (rxn10292), EC 2.7.8.12
   24 CDPglycerol + Diglucosyl-1,2 diisoheptadecanoylglycerol -> 24 CMP + Isoheptadecanoyllipoteichoic acid (n=24), linked, unsubstituted  (cyrosol)
   Genes: unknown gene

425. isoheptadecanoyl-lipoteichoic acid synthesis (n=24), linked, glucose substituted (rxn10301), EC 2.4.1.52
   24 UDP-glucose + Isoheptadecanoyllipoteichoic acid (n=24), linked, unsubstituted <-> 24 UDP + Isoheptadecanoyllipoteichoic acid (n=24), linked, glucose substituted  (cyrosol)

426. isoheptadecanoyl-lipoteichoic acid synthesis (n=24), linked, N-acetylglucosamine substituted (rxn10310), EC 2.7.8.-
   24 UDP-N-acetylglucosamine + Isoheptadecanoyllipoteichoic acid (n=24), linked, unsubstituted -> 24 UDP + Isoheptadecanoyllipoteichoic acid (n=24), linked, N-acetyl-D-glucosamine  (cyrosol)
   Genes: unknown gene

427. anteisoheptadecanoyl-UDP-glucosyltransferase (monoglucosyl) (rxn10284)
   UDP-glucose + 1,2-Dianteisoheptadecanoyl-sn-glycerol -> UDP + Monoglucosyl-1,2 dianteisoheptadecanoylglycerol  (cyrosol)
   Genes: unknown gene

428. anteisoheptadecanoyl-UDP-glucosyltransferase (diglucosyl) (rxn10275)
   UDP-glucose + Monoglucosyl-1,2 dianteisoheptadecanoylglycerol -> UDP + Diglucosyl-1,2 dianteisoheptadecanoylglycerol  (cyrosol)
   Genes: unknown gene

429. anteisoheptadecanoyl-lipoteichoic acid synthesis (n=24), linked, unsubstituted (rxn10293), EC 2.7.8.12
   24 CDPglycerol + Diglucosyl-1,2 dianteisoheptadecanoylglycerol -> 24 CMP + Anteisoheptadecanoyllipoteichoic acid (n=24), linked, unsubstituted  (cyrosol)
   Genes: unknown gene

430. anteisoheptadecanoyl-lipoteichoic acid synthesis (n=24), linked, glucose substituted (rxn10302), EC 2.4.1.52
   24 UDP-glucose + Anteisoheptadecanoyllipoteichoic acid (n=24), linked, unsubstituted <-> 24 UDP + Anteisoheptadecanoyllipoteichoic acid (n=24), linked, glucose substituted  (cyrosol)

431. anteisoheptadecanoyl-lipoteichoic acid synthesis (n=24), linked, N-acetylglucosamine substituted (rxn10311), EC 2.7.8.-
   Anteisoheptadecanoyllipoteichoic acid (n=24), linked, unsubstituted + 24 UDP-N-acetylglucosamine -> 24 UDP + Anteisoheptadecanoyllipoteichoic acid (n=24), linked, N-acetyl-D-glucosamine  (cyrosol)
   Genes: unknown gene

432. stearoyl-UDP-glucosyltransferase (monoglucosyl) (rxn10282)
   UDP-glucose + 1,2-Diacyl-sn-glycerol dioctadecanoyl -> UDP + Monoglucosyl-1,2 distearoylglycerol  (cyrosol)
   Genes: unknown gene

433. stearoyl-UDP-glucosyltransferase (diglucosyl) (rxn10273)
   UDP-glucose + Monoglucosyl-1,2 distearoylglycerol -> UDP + Diglucosyl-1,2 distearoylglycerol  (cyrosol)
   Genes: unknown gene

434. stearoyl-lipoteichoic acid synthesis (n=24), linked, unsubstituted (rxn10291), EC 2.7.8.12
   24 CDPglycerol + Diglucosyl-1,2 distearoylglycerol -> Stearoyllipoteichoic acid (n=24), linked, unsubstituted + 24 CMP  (cyrosol)
   Genes: unknown gene

435. stearoyl-lipoteichoic acid synthesis (n=24), linked, glucose substituted (rxn10300), EC 2.4.1.52
   Stearoyllipoteichoic acid (n=24), linked, unsubstituted + 24 UDP-glucose <-> 24 UDP + Stearoyllipoteichoic acid (n=24), linked, glucose substituted  (cyrosol)

436. stearoyl-lipoteichoic acid synthesis (n=24), linked, N-acetylglucosamine substituted (rxn10309), EC 2.7.8.-
   Stearoyllipoteichoic acid (n=24), linked, unsubstituted + 24 UDP-N-acetylglucosamine -> 24 UDP + Stearoyllipoteichoic acid (n=24), linked, N-acetyl-D-glucosamine  (cyrosol)
   Genes: unknown gene

437. L-tryptophan transport in via proton symport (rxn05663), EC 2.A.3.1.-
   H+ [extracellular] + L-Tryptophan [extracellular] -> H+ [cyrosol] + L-Tryptophan [cyrosol]
   Genes: unknown gene

438. L-valine transport in via proton symport (rxn05669)
   H+ [extracellular] + L-Valine [extracellular] -> H+ [cyrosol] + L-Valine [cyrosol]
   Genes: unknown gene

439. THRt2 (rxn05300)
   H+ [extracellular] + L-Threonine [extracellular] -> H+ [cyrosol] + L-Threonine [cyrosol]
   Genes: unknown gene

440. Branched chain amino acid:H+ symporter (Isoleucine) (rxn05244)
   H+ [extracellular] + L-Isoleucine [extracellular] -> H+ [cyrosol] + L-Isoleucine [cyrosol]
   Genes: unknown gene

441. bicarbonate transport (Na/HCO3 cotransport) (rxn12800)
   Na+ [cyrosol] + H2CO3 [cyrosol] -> Na+ [extracellular] + H2CO3 [extracellular]
   Genes: unknown gene

442. Nitrogen:(NAD) oxidoreductase (N2O-forming) (rxn11937), EC 1.7.99.6
   H2O + NAD + N2 -> NADH + Nitrous oxide  (cyrosol)
   Genes: unknown gene

443. EX_cys_L_e (rxn10998)
   L-Cysteine [extracellular] -> L-Cysteine [cyrosol]
   Genes: unknown gene

444. magnesium transport in/out via permease (no H+) (rxn05616), EC 1.A.35.-.-
   Mg [cyrosol] <-> Mg [extracellular]

445. magnesium transport via ABC system (rxn10571), EC 3.6.3.2
   ATP [cyrosol] + H2O [cyrosol] + Mg [extracellular] -> H+ [cyrosol] + ADP [cyrosol] + Phosphate [cyrosol] + Mg [cyrosol]
   Genes: unknown gene

446. ZN2t4 (rxn05315)
   H+ [extracellular] + K+ [extracellular] + Zn2+ [cyrosol] <-> H+ [cyrosol] + K+ [cyrosol] + Zn2+ [extracellular]

447. Zinc-ABC transport (rxn05150), EC 3.A.1.15.-, 7.2.2.s
   ATP [cyrosol] + H2O [cyrosol] + Zn2+ [extracellular] -> H+ [cyrosol] + ADP [cyrosol] + Phosphate [cyrosol] + Zn2+ [cyrosol]

448. glycogen synthase (ADPGlc) (rxn08615), EC 2.4.1.21
   ADPglucose + glycogen(n-1) <-> ADP + Glycogen  (cyrosol)

449. cpd00155 phosphorylase (rxn05740), EC 2.4.1.1
   H+ + Phosphate + Glycogen <-> glycogen(n-1) + Glucose-1-phosphate  (cyrosol)

450. alpha-D-Glucose-1-phosphate:alpha-D-glucose-1-phosphate (rxn00703), EC 2.4.1.139
   H2O + 2 Glucose-1-phosphate -> 2 H+ + 2 Phosphate + Maltose  (cyrosol)
   Genes: unknown gene

451. D-Ribose ABC transport (rxn05160), EC 3.6.3.17
   ATP [cyrosol] + H2O [cyrosol] + D-Ribose [extracellular] -> H+ [cyrosol] + ADP [cyrosol] + Phosphate [cyrosol] + D-Ribose [cyrosol]

452. D-ribose transport out via ABC system (rxn05644), EC 3.A.1.2.-
   ATP [cyrosol] + H2O [cyrosol] + D-Ribose [cyrosol] -> H+ [cyrosol] + ADP [cyrosol] + Phosphate [cyrosol] + D-Ribose [extracellular]

453. hydrogen peroxide reductase (thioredoxin) (rxn09296), EC 1.11.1.-
   trdrd + H2O2 -> trdox + 2 H2O  (cyrosol)

454. peptide-methionine:thioredoxin-disulfide S-oxidoreductase (rxn07438), EC 1.8.4.12
   trdox + H2O + Peptide-L-methionine <-> trdrd + Peptide-L-methionine (R)-S-oxide  (cyrosol)

455. Copper transport via ABC system (rxn10481)
   ATP [cyrosol] + H2O [cyrosol] + Cu2+ [extracellular] -> H+ [cyrosol] + ADP [cyrosol] + Phosphate [cyrosol] + Cu2+ [cyrosol]

456. Copper export via ATPase (rxn05528), EC 3.6.3.4
   ATP [cyrosol] + H2O [cyrosol] + Cu2+ [cyrosol] -> H+ [cyrosol] + ADP [cyrosol] + Phosphate [cyrosol] + Cu2+ [extracellular]